Biosynthesis of secondary metabolites - Rhinolophus ferrumequinum (greater horseshoe bat) (part 2 of 3)
KEGG pathway rfq01110
Organism: Rhinolophus ferrumequinum (greater horseshoe bat) (Eukaryotes > Animals > Mammals > Chiroptera)
Projected from a reference pathway through KEGG orthologs, so not all of it need apply to this organism.

Further reactions
- Oxaloacetate <=> Phosphoenolpyruvate. GTP + Oxaloacetate <=> GDP + Phosphoenolpyruvate + CO2 (R00431, EC 4.1.1.32). Catalysed by phosphoenolpyruvate carboxykinase (GTP): PCK1 (117016071), PCK2 (117022899).
- Oxaloacetate <=> Phosphoenolpyruvate. ITP + Oxaloacetate <=> IDP + Phosphoenolpyruvate + CO2 (R00726, EC 4.1.1.32). Catalysed by phosphoenolpyruvate carboxykinase (GTP): PCK1, PCK2.
- Sinapyl alcohol <=> Syringyl lignin (R03919, EC 1.11.1.7). Catalysed by peroxiredoxin 6: PRDX6 (117015205).
- 3,4-Dihydroxy-L-phenylalanine <=> Dopamine. 3,4-Dihydroxy-L-phenylalanine <=> Dopamine + CO2 (R02080, EC 4.1.1.28). Catalysed by aromatic-L-amino-acid/L-tryptophan decarboxylase: DDC.
- Dopamine <=> 3,4-Dihydroxyphenylacetaldehyde. Dopamine + H2O + Oxygen <=> 3,4-Dihydroxyphenylacetaldehyde + Ammonia + Hydrogen peroxide (R04300, EC 1.4.3.21, 1.4.3.4). Catalysed by monoamine oxidase: 117022945, MAOB (117027707); primary-amine oxidase: 117012841, 117012842.
- L-Tyrosine <=> 3-(4-Hydroxyphenyl)pyruvate. L-Tyrosine + H2O + Oxygen <=> 3-(4-Hydroxyphenyl)pyruvate + Ammonia + Hydrogen peroxide (R00729, EC 1.4.3.2). Catalysed by L-amino-acid oxidase: IL4I1 (117034479).
- L-Tyrosine <=> 3,4-Dihydroxy-L-phenylalanine. L-Tyrosine + Oxygen <=> 3,4-Dihydroxy-L-phenylalanine + H2O (R00731, EC 1.14.18.1). Catalysed by tyrosinase: TYR (117030409).
- L-Tyrosine <=> 3-(4-Hydroxyphenyl)pyruvate. L-Tyrosine + 2-Oxoglutarate <=> 3-(4-Hydroxyphenyl)pyruvate + L-Glutamate (R00734, EC 2.6.1.1, 2.6.1.5). Catalysed by tyrosine aminotransferase: TAT; aspartate aminotransferase, cytoplasmic: GOT1; aspartate aminotransferase, mitochondrial: GOT2.
- L-Tyrosine <=> Tyramine. L-Tyrosine <=> Tyramine + CO2 (R00736, EC 4.1.1.28). Catalysed by aromatic-L-amino-acid/L-tryptophan decarboxylase: DDC.
- Tyramine <=> Dopamine. Tyramine + Oxygen + NADH + H+ <=> Dopamine + NAD+ + H2O (R02383, EC 1.14.18.1). Catalysed by tyrosinase: TYR.
- L-Tyrosine <=> 3,4-Dihydroxy-L-phenylalanine. L-Tyrosine + Tetrahydrobiopterin + Oxygen <=> 3,4-Dihydroxy-L-phenylalanine + 4a-Hydroxytetrahydrobiopterin (R07212, EC 1.14.16.2). Catalysed by tyrosine 3-monooxygenase: TH (117030018).
- Coniferyl alcohol <=> Guaiacyl lignin (R02596, EC 1.11.1.7). Catalysed by peroxiredoxin 6: PRDX6.
- 4-Coumaryl alcohol <=> p-Hydroxyphenyl lignin (R04007, EC 1.11.1.7). Catalysed by peroxiredoxin 6: PRDX6.
- Dimethylallyl diphosphate <=> tRNA containing 6-isopentenyladenosine. Dimethylallyl diphosphate + tRNA adenine <=> Diphosphate + tRNA containing 6-isopentenyladenosine (R01122, EC 2.5.1.75). Catalysed by tRNA dimethylallyltransferase: TRIT1 (117026885).
- Menaquinone <=> Menaquinol. Menaquinone + H+ + NADH <=> Menaquinol + NAD+ (R02964, EC 1.6.5.2). Catalysed by NAD(P)H dehydrogenase (quinone): NQO1 (117034265).
- Menaquinol <=> 2,3-Epoxymenaquinone. 2,3-Epoxymenaquinone + Gla protein + H2O <=> Menaquinol + Gla protein precursor + CO2 + Oxygen (R09991, EC 4.1.1.90). Catalysed by vitamin K-dependent gamma-carboxylase: GGCX (117032921).
- Menaquinone <=> 2,3-Epoxymenaquinone. 2,3-Epoxymenaquinone + Dithiothreitol <=> Menaquinone + Oxidized dithiothreitol + H2O (R09992, EC 1.17.4.4). Catalysed by vitamin-K-epoxide reductase (warfarin-sensitive): VKORC1 (117019671), VKORC1L1 (117025035).
- Phylloquinol <=> Phylloquinone. Phylloquinone + NADH + H+ <=> Phylloquinol + NAD+ (R03816, EC 1.6.5.2). Catalysed by NAD(P)H dehydrogenase (quinone): NQO1.
- Phylloquinone <=> Vitamin K1 epoxide. Phylloquinone + Oxidized dithiothreitol + H2O <=> Vitamin K1 epoxide + Dithiothreitol (R03511, EC 1.17.4.4). Catalysed by vitamin-K-epoxide reductase (warfarin-sensitive): VKORC1, VKORC1L1.
- Phylloquinol <=> Vitamin K1 epoxide. Gla protein + Vitamin K1 epoxide + H2O <=> Gla protein precursor + Phylloquinol + CO2 + Oxygen (R05144, EC 4.1.1.90). Catalysed by vitamin K-dependent gamma-carboxylase: GGCX.
- L-Histidine <=> Histamine. L-Histidine <=> Histamine + CO2 (R01167, EC 4.1.1.22). Catalysed by histidine decarboxylase: HDC (117022779).
- 2-Oxoglutarate <=> Succinyl-CoA. 2-Oxoglutarate + CoA + NAD+ <=> Succinyl-CoA + CO2 + NADH + H+ (R08549, EC 1.2.1.105). Catalysed by 2-oxoglutarate dehydrogenase E1 component: OGDH (117012136), OGDHL (117035887); dihydrolipoyl dehydrogenase: DLD; 2-oxoglutarate dehydrogenase E2 component (dihydrolipoamide succinyltransferase): DLST (117023479).
- L-Glutamate <=> L-Glutamyl 5-phosphate. ATP + L-Glutamate <=> ADP + L-Glutamyl 5-phosphate (R00239, EC 2.7.2.11). Catalysed by delta-1-pyrroline-5-carboxylate synthetase: ALDH18A1 (117035834).
- L-Glutamate <=> N-Acetyl-L-glutamate. Acetyl-CoA + L-Glutamate <=> CoA + N-Acetyl-L-glutamate (R00259, EC 2.3.1.1). Catalysed by N-acetylglutamate synthase: NAGS (117013646).
- Uroporphyrinogen I <=> Coproporphyrinogen I. Uroporphyrinogen I <=> Coproporphyrinogen I + 4 CO2 (R04972, EC 4.1.1.37). Catalysed by uroporphyrinogen decarboxylase: UROD.
- Coproporphyrinogen III <=> Coproporphyrin III. Coproporphyrinogen III + 3 Oxygen <=> Coproporphyrin III + 3 Hydrogen peroxide (R04178, EC 1.3.3.15). Catalysed by protoporphyrinogen/coproporphyrinogen III oxidase: PPOX.
- Heme <=> Biliverdin. Heme + 3 [Reduced NADPH---hemoprotein reductase] + 3 Oxygen <=> Biliverdin + CO + Fe2+ + 3 [Oxidized NADPH---hemoprotein reductase] + 3 H2O (R00311, EC 1.14.14.18). Catalysed by heme oxygenase 1: HMOX1 (117029268); heme oxygenase 2: HMOX2 (117019396).
- Heme <=> Heme O. Heme + H2O + trans,trans-Farnesyl diphosphate <=> Heme O + Diphosphate (R07411, EC 2.5.1.141). Catalysed by heme o synthase: 117013489.
- Heme O <=> Heme A. Heme O + H2O + 2 Acceptor <=> Heme A + 2 Reduced acceptor (R07412, EC 1.17.99.9). Catalysed by heme a synthase: COX15 (117036017).
- 3-Phospho-D-glycerate <=> 3-Phospho-D-glyceroyl phosphate. ATP + 3-Phospho-D-glycerate <=> ADP + 3-Phospho-D-glyceroyl phosphate (R01512, EC 2.7.2.3). Catalysed by phosphoglycerate kinase: PGK2 (117020729), 117026843, PGK1 (117028029).
- 3-Phospho-D-glycerate <=> 3-Phosphonooxypyruvate. 3-Phospho-D-glycerate + NAD+ <=> 3-Phosphonooxypyruvate + NADH + H+ (R01513, EC 1.1.1.95). Catalysed by D-3-phosphoglycerate dehydrogenase / 2-oxoglutarate reductase: PHGDH (117015278), 117017512.
- L-Serine <=> Pyruvate. L-Serine <=> Pyruvate + Ammonia (R00220, EC 4.3.1.17, 4.3.1.19). Catalysed by L-serine/L-threonine ammonia-lyase: SDSL (117017209), SDS (117017389).
- L-Serine <=> O-Phospho-L-serine. O-Phospho-L-serine + H2O <=> L-Serine + Orthophosphate (R00582, EC 3.1.3.3). Catalysed by phosphoserine phosphatase: PSPH (117024430).
- O-Phospho-L-serine <=> 3-Phosphonooxypyruvate. O-Phospho-L-serine + 2-Oxoglutarate <=> 3-Phosphonooxypyruvate + L-Glutamate (R04173, EC 2.6.1.52). Catalysed by phosphoserine aminotransferase: PSAT1 (117032077), 117038286.
- L-Serine <=> L-Cysteine. L-Serine + Hydrogen sulfide <=> L-Cysteine + H2O (R00891, EC 4.2.1.22). Catalysed by cystathionine beta-synthase: CBS (117035995).
- L-Serine <=> L-Cystathionine. L-Serine + L-Homocysteine <=> L-Cystathionine + H2O (R01290, EC 4.2.1.22). Catalysed by cystathionine beta-synthase: CBS.
- L-Cystathionine <=> L-Cysteine. L-Cystathionine + H2O <=> L-Cysteine + Ammonia + 2-Oxobutanoate (R01001, EC 4.4.1.1). Catalysed by cystathionine gamma-lyase: 117016100, CTH (117027487).
- L-Cystathionine <=> L-Homocysteine. L-Cystathionine + H2O <=> L-Homocysteine + Ammonia + Pyruvate (R01286, EC 4.4.1.13). Catalysed by kynurenine---oxoglutarate transaminase / cysteine-S-conjugate beta-lyase / glutamine---phenylpyruvate transaminase: KYAT3 (117027260), KYAT1 (117031905).
- L-Homocysteine <=> L-Methionine. 5-Methyltetrahydrofolate + L-Homocysteine <=> Tetrahydrofolate + L-Methionine (R00946, EC 2.1.1.13). Catalysed by 5-methyltetrahydrofolate--homocysteine methyltransferase: MTR (117018577).
- 2-Oxo-5-methylthiopentanoic acid <=> Homomethionine. 2-Oxo-5-methylthiopentanoic acid + L-Amino acid <=> Homomethionine + 2-Oxo acid (R08622, EC 2.6.1.-). Catalysed by branched-chain amino acid aminotransferase: BCAT1, BCAT2.
- L-Homocysteine <=> L-Methionine. Betaine + L-Homocysteine <=> N,N-Dimethylglycine + L-Methionine (R02821, EC 2.1.1.5). Catalysed by betaine-homocysteine S-methyltransferase: BHMT (117025006).
- L-Homocysteine <=> L-Methionine. S-Methyl-L-methionine + L-Homocysteine <=> 2 L-Methionine (R11063, EC 2.1.1.10). Catalysed by homocysteine S-methyltransferase: BHMT2 (117024942).
- D-Glycerate <=> 2-Phospho-D-glycerate. D-Glycerate + ATP <=> 2-Phospho-D-glycerate + ADP (R08572, EC 2.7.1.165). Catalysed by glycerate 2-kinase: GLYCTK (117037273).
- 2-Phospho-D-glycerate <=> Phosphoenolpyruvate. 2-Phospho-D-glycerate <=> Phosphoenolpyruvate + H2O (R00658, EC 4.2.1.11). Catalysed by enolase 1/2/3: ENO3 (117014087), 117026815, ENO1 (117026968), ENO2 (117027996); enolase 4: ENO4 (117036145).
- 2-Phospho-D-glycerate <=> 3-Phospho-D-glycerate (R01518, EC 5.4.2.11). Catalysed by 2,3-bisphosphoglycerate-dependent phosphoglycerate mutase: PGAM2 (117012262), PGAM1 (117036246); bisphosphoglycerate/phosphoglycerate mutase: BPGM (117018353).
- Ammonia <=> L-Glutamine. L-Glutamine + H2O <=> L-Glutamate + Ammonia (R00256, EC 3.5.1.2, 6.3.5.5). Catalysed by glutaminase: GLS (117025726), GLS2 (117028480); carbamoyl-phosphate synthase / aspartate carbamoyltransferase / dihydroorotase: CAD.
- L-Proline <=> (S)-1-Pyrroline-5-carboxylate. L-Proline + NAD+ <=> (S)-1-Pyrroline-5-carboxylate + NADH + H+ (R01248, EC 1.5.1.2). Catalysed by pyrroline-5-carboxylate reductase: PYCR1 (117012627), PYCR2 (117018683), PYCR3 (117034084).
- L-Proline <=> (S)-1-Pyrroline-5-carboxylate. L-Proline + NADP+ <=> (S)-1-Pyrroline-5-carboxylate + NADPH + H+ (R01251, EC 1.5.1.2). Catalysed by pyrroline-5-carboxylate reductase: PYCR1, PYCR2, PYCR3.
- L-Proline <=> (S)-1-Pyrroline-5-carboxylate. L-Proline + Quinone <=> (S)-1-Pyrroline-5-carboxylate + Hydroquinone (R01253, EC 1.5.5.2). Catalysed by proline dehydrogenase: PRODH (117017426).
- ATP + Glycerol <=> ADP + sn-Glycerol 3-phosphate (R00847, EC 2.7.1.30). Catalysed by glycerol kinase: 117021747, GK2 (117022434), GK (117022795).
- ATP + Glycerone <=> ADP + Glycerone phosphate (R01011, EC 2.7.1.29). Catalysed by triose/dihydroxyacetone kinase / FAD-AMP lyase (cyclizing): TKFC (117029868).
- ADP <=> ATP. ATP + H2O <=> ADP + Orthophosphate (R00086, EC 3.6.1.15, 3.6.1.5, 3.6.1.-). Catalysed by adenosinetriphosphatase: ENTPD2 (117031480); apyrase: ENTPD8 (117031929), ENTPD1 (117035962), ENTPD3 (117037302); nucleoside-triphosphatase: NTPCR (117018633).
- ATP + 1-Acylglycerol <=> ADP + 1-Acyl-sn-glycerol 3-phosphate (R02757, EC 2.7.1.94). Catalysed by acylglycerol kinase: AGK (117018156).
- Links 1-Acylglycerol and Glycerol. 1-Acylglycerol + H2O <=> Glycerol + Fatty acid (R01351, EC 3.1.1.23). Catalysed by acylglycerol lipase: MGLL (117011637); abhydrolase domain-containing protein 16A: ABHD16A (117020541).
- Links Glycerol and D-Glyceraldehyde. Glycerol + NAD+ <=> D-Glyceraldehyde + NADH + H+ (R01036, EC 1.1.1.21). Catalysed by aldehyde reductase: AKR1B1 (117018317).
- Links D-Glyceraldehyde and D-Glycerate. D-Glyceraldehyde + NAD+ + H2O <=> D-Glycerate + NADH + H+ (R01752, EC 1.2.1.3). Catalysed by aldehyde dehydrogenase (NAD+): ALDH3A2, ALDH2, ALDH1B1, ALDH16A1; aldehyde dehydrogenase family 9 member A1: ALDH9A1; aldehyde dehydrogenase family 7 member A1: ALDH7A1.
- Links Glycerol and Triacylglycerol. Glycerol + Fatty acid <=> Triacylglycerol (R01350, EC 3.1.1.34). Catalysed by lipoprotein lipase: LPL (117037818).
- Links Triacylglycerol and 1,2-Diacyl-sn-glycerol. Triacylglycerol + H2O <=> 1,2-Diacyl-sn-glycerol + Fatty acid (R02250, EC 3.1.1.3). Catalysed by bile salt-stimulated lipase: CEL (117032247); patatin-like phospholipase domain-containing protein 3: PNPLA3 (117029263); pancreatic triacylglycerol lipase: 117036047; pancreatic lipase-related protein 1: PNLIPRP1 (117036046); pancreatic lipase-related protein 2: 117035763; pancreatic lipase-related protein 3: PNLIPRP3 (117036243); patatin-like phospholipase domain-containing protein 2: PNPLA2 (117029952); hepatic triacylglycerol lipase: LIPC (117023634); endothelial lipase: LIPG (117038737).
- 1,2-Diacyl-sn-glycerol <=> Phosphatidate. Phosphatidate + H2O <=> 1,2-Diacyl-sn-glycerol + Orthophosphate (R02239, EC 3.1.3.4). Catalysed by phospholipid phosphatase: PLPP1 (117024873), PLPP3 (117026967), PLPP2 (117037640); phosphatidate phosphatase LPIN: LPIN2 (117011763), LPIN3 (117015837), LPIN1 (117032949); diacylglycerol diphosphate phosphatase / phosphatidate phosphatase: PLPP5 (117021290), PLPP4 (117036089).
- Phosphatidylserine <=> Phosphatidylethanolamine. Phosphatidylserine <=> Phosphatidylethanolamine + CO2 (R02055, EC 4.1.1.65). Catalysed by phosphatidylserine decarboxylase: PISD (117017257).
- Phosphatidylethanolamine <=> Phosphatidate. Phosphatidylethanolamine + H2O <=> Ethanolamine + Phosphatidate (R02051, EC 3.1.4.4). Catalysed by phospholipase D1/2: PLD2 (117013723), PLD1 (117034828); phospholipase D3/4: PLD4 (117022797), PLD3 (117035081).
- Phosphatidate <=> CDP-diacylglycerol. CTP + Phosphatidate <=> Diphosphate + CDP-diacylglycerol (R01799, EC 2.7.7.41). Catalysed by phosphatidate cytidylyltransferase: CDS2 (117015711), CDS1 (117022249).
- Phosphatidylcholine <=> Phosphatidate. Phosphatidylcholine + H2O <=> Phosphatidate + Choline (R01310, EC 3.1.4.4). Catalysed by phospholipase D1/2: PLD2, PLD1; phospholipase D3/4: PLD4, PLD3.
- Phosphatidate <=> 1-Acyl-sn-glycerol 3-phosphate. Phosphatidate + CoA <=> 1-Acyl-sn-glycerol 3-phosphate + Acyl-CoA (R02241, EC 2.3.1.51). Catalysed by lysophosphatidate acyltransferase: AGPAT1 (117016979), AGPAT2 (117031842); lysocardiolipin and lysophospholipid acyltransferase: LCLAT1 (117032835); lysophospholipid acyltransferase 1/2: MBOAT1 (117026525), MBOAT2 (117033047); lysophosphatidic acid acyltransferase / lysophosphatidylinositol acyltransferase: AGPAT4 (117020888), AGPAT3 (117035702); lysophosphatidiate acyltransferase: AGPAT5 (117021404).
- 1,2-Diacyl-sn-glycerol <=> Phosphatidate. ATP + 1,2-Diacyl-sn-glycerol <=> ADP + Phosphatidate (R02240, EC 2.7.1.107). Catalysed by diacylglycerol kinase (ATP): DGKB (117012554), DGKE (117012912), DGKK (117016278), DGKI (117018191), DGKH (117021360), DGKQ (117022507), DGKD (117025744), DGKA (117028396), DGKZ (117029807), DGKG (117034990).
- Links Triacylglycerol and 1,2-Diacyl-sn-glycerol. Triacylglycerol + CoA <=> 1,2-Diacyl-sn-glycerol + Acyl-CoA (R02251, EC 2.3.1.20). Catalysed by diacylglycerol O-acyltransferase 1: DGAT1 (117033867); diacylglycerol O-acyltransferase 2: DGAT2 (117030228); 2-acylglycerol O-acyltransferase 3: MOGAT3 (117024651).
- Phosphatidylcholine <=> (9Z,12Z,15Z)-Octadecatrienoic acid. Phosphatidylcholine + H2O <=> 1-Acyl-sn-glycero-3-phosphocholine + (9Z,12Z,15Z)-Octadecatrienoic acid (R07859, EC 3.1.1.4). Catalysed by secretory phospholipase A2: PLA2G3 (117017628), PLA2G1B (117017782), 117019496, PLA2G12A (117022211), PLA2G5 (117026522), PLA2G2A (117026523), PLA2G2F (117027236), PLA2G2D (117027266), PLA2G2C (117027682), PLA2G2E (117027837), PLA2G12B (117036414); phospholipase B1, membrane-associated: PLB1 (117033394); cytosolic phospholipase A2: PLA2G4A (117014282), PLA2G4F (117022803), PLA2G4E (117022823), PLA2G4D (117023696); calcium-independent phospholipase A2: PLA2G6 (117029004); HRAS-like suppressor 3: 117030140.
- Phosphatidylcholine <=> (9Z,12Z,15Z)-Octadecatrienoic acid. Phosphatidylcholine + H2O <=> 2-Acyl-sn-glycero-3-phosphocholine + (9Z,12Z,15Z)-Octadecatrienoic acid (R07860, EC 3.1.1.32). Catalysed by HRAS-like suppressor 3: 117030140.
- Phosphatidylethanolamine <=> 1,2-Diacyl-sn-glycerol. Phosphatidylethanolamine + H2O <=> 1,2-Diacyl-sn-glycerol + Ethanolamine phosphate (R02052, EC 3.1.4.62). Catalysed by sphingomyelin synthase / ceramide phosphoethanolamine synthase / phosphatidylethanolamine phospholipase C: SGMS2 (117022353), SGMS1 (117035945); ceramide phosphoethanolamine synthase / phosphatidylethanolamine phospholipase C: SAMD8 (117036028).
- Phosphatidylethanolamine <=> Phosphatidyl-N-methylethanolamine. S-Adenosyl-L-methionine + Phosphatidylethanolamine <=> S-Adenosyl-L-homocysteine + Phosphatidyl-N-methylethanolamine (R02056, EC 2.1.1.17). Catalysed by phosphatidylethanolamine/phosphatidyl-N-methylethanolamine N-methyltransferase: PEMT (117013418).
- Phosphatidyl-N-methylethanolamine <=> Phosphatidyl-N-dimethylethanolamine. S-Adenosyl-L-methionine + Phosphatidyl-N-methylethanolamine <=> S-Adenosyl-L-homocysteine + Phosphatidyl-N-dimethylethanolamine (R03424, EC 2.1.1.71). Catalysed by phosphatidylethanolamine/phosphatidyl-N-methylethanolamine N-methyltransferase: PEMT.
- Phosphatidyl-N-dimethylethanolamine <=> Phosphatidylcholine. S-Adenosyl-L-methionine + Phosphatidyl-N-dimethylethanolamine <=> S-Adenosyl-L-homocysteine + Phosphatidylcholine (R01320, EC 2.1.1.71). Catalysed by phosphatidylethanolamine/phosphatidyl-N-methylethanolamine N-methyltransferase: PEMT.
- Phosphatidylethanolamine <=> 1,2-Diacyl-sn-glycerol. CDP-ethanolamine + 1,2-Diacyl-sn-glycerol <=> CMP + Phosphatidylethanolamine (R02057, EC 2.7.8.1). Catalysed by ethanolaminephosphotransferase: SELENOI (117032844); choline/ethanolamine phosphotransferase: CEPT1 (117015216).
- Phosphatidylserine <=> Phosphatidylethanolamine. Phosphatidylethanolamine + L-Serine <=> Phosphatidylserine + Ethanolamine (R07376, EC 2.7.8.29). Catalysed by phosphatidylserine synthase 2: PTDSS2 (117029894).
- ADP <=> ATP. ATP + NDP <=> ADP + Nucleoside triphosphate (R00331, EC 2.7.4.6). Catalysed by nucleoside-diphosphate kinase: 117013767, 117013768, NME7 (117015116), NME3 (117019530), NME4 (117019550), NME6 (117036879); adenylate/nucleoside-diphosphate kinase: AK9 (117015362).
- L-Ornithine <=> L-Glutamate 5-semialdehyde. L-Ornithine + 2-Oxoglutarate <=> L-Glutamate 5-semialdehyde + L-Glutamate (R00667, EC 2.6.1.13). Catalysed by ornithine--oxo-acid transaminase: 117012747, OAT (117036185).
- L-Glutamate 5-semialdehyde <=> L-Glutamyl 5-phosphate. L-Glutamate 5-semialdehyde + Orthophosphate + NADP+ <=> L-Glutamyl 5-phosphate + NADPH + H+ (R03313, EC 1.2.1.41). Catalysed by delta-1-pyrroline-5-carboxylate synthetase: ALDH18A1.
- L-Ornithine <=> Putrescine. L-Ornithine <=> Putrescine + CO2 (R00670, EC 4.1.1.17). Catalysed by ornithine decarboxylase: 117027048, ODC1 (117033268).
- N-Methylputrescine <=> 1-Methylpyrrolinium. N-Methylputrescine + Oxygen + H+ <=> 1-Methylpyrrolinium + Hydrogen peroxide + Ammonia (R04027, EC 1.4.3.21). Catalysed by primary-amine oxidase: 117012841, 117012842.
- S-Adenosylmethioninamine + Putrescine <=> Spermidine. S-Adenosylmethioninamine + Putrescine <=> 5'-Methylthioadenosine + Spermidine (R01920, EC 2.5.1.16). Catalysed by spermidine synthase: SRM (117027579).
- sn-Glycerol 3-phosphate <=> Glycerone phosphate. sn-Glycerol 3-phosphate + NAD+ <=> Glycerone phosphate + NADH + H+ (R00842, EC 1.1.1.8). Catalysed by glycerol-3-phosphate dehydrogenase (NAD+): GPD1 (117028210), GPD1L (117036896).
- sn-Glycerol 3-phosphate <=> Glycerone phosphate. sn-Glycerol 3-phosphate + FAD <=> Glycerone phosphate + FADH2 (R00848, EC 1.1.5.3). Catalysed by glycerol-3-phosphate dehydrogenase: GPD2 (117025888).
- sn-Glycerol 3-phosphate <=> 1-Acyl-sn-glycerol 3-phosphate. sn-Glycerol 3-phosphate + Acyl-CoA <=> 1-Acyl-sn-glycerol 3-phosphate + CoA (R00851, EC 2.3.1.15). Catalysed by glycerol-3-phosphate O-acyltransferase 1/2: GPAT2 (117019324), GPAM (117035950); glycerol-3-phosphate O-acyltransferase 3/4: GPAT4 (117021301), GPAT3 (117022493).
- D-Ribulose 5-phosphate <=> D-Xylulose 5-phosphate (R01529, EC 5.1.3.1). Catalysed by ribulose-phosphate 3-epimerase: RPE (117026355).
- 4-Hydroxy-3-polyprenylbenzoate <=> 3,4-Dihydroxy-5-polyprenylbenzoate. 4-Hydroxy-3-polyprenylbenzoate + 2 Reduced [2Fe-2S] ferredoxin + Oxygen + 2 H+ <=> 3,4-Dihydroxy-5-polyprenylbenzoate + 2 Oxidized [2Fe-2S] ferredoxin + H2O (R08770, EC 1.14.15.45). Catalysed by 4-hydroxy-3-polyprenylbenzoate 5-hydroxylase / 2-methoxy-6-polyprenylphenol 4-hydroxylase: COQ6 (117023798).
- 3,4-Dihydroxy-5-polyprenylbenzoate <=> 3-Methoxy-4-hydroxy-5-polyprenylbenzoate. 3,4-Dihydroxy-5-polyprenylbenzoate + S-Adenosyl-L-methionine <=> 3-Methoxy-4-hydroxy-5-polyprenylbenzoate + S-Adenosyl-L-homocysteine (R08771, EC 2.1.1.114). Catalysed by polyprenyldihydroxybenzoate methyltransferase / 3-demethylubiquinol 3-O-methyltransferase: COQ3 (117020858).
- 3-Methoxy-4-hydroxy-5-polyprenylbenzoate <=> 2-Polyprenyl-6-methoxyphenol. 3-Methoxy-4-hydroxy-5-polyprenylbenzoate <=> 2-Polyprenyl-6-methoxyphenol + CO2 (R08772, EC 4.1.1.130). Catalysed by 4-hydroxy-3-methoxy-5-polyprenylbenzoate decarboxylase: COQ4 (117031941).
- 2-Polyprenyl-6-methoxyphenol <=> 2-Polyprenyl-6-methoxy-1,4-benzoquinone. 2-Polyprenyl-6-methoxyphenol + Oxygen <=> 2-Polyprenyl-6-methoxy-1,4-benzoquinone + H2O (R08773, EC 1.14.13.-). Catalysed by 4-hydroxy-3-polyprenylbenzoate 5-hydroxylase / 2-methoxy-6-polyprenylphenol 4-hydroxylase: COQ6.
- 2-Polyprenyl-6-methoxy-1,4-benzoquinone <=> 2-Polyprenyl-3-methyl-6-methoxy-1,4-benzoquinone. 2-Polyprenyl-6-methoxy-1,4-benzoquinone + S-Adenosyl-L-methionine <=> 2-Polyprenyl-3-methyl-6-methoxy-1,4-benzoquinone + S-Adenosyl-L-homocysteine (R08774). Catalysed by 2-methoxy-6-polyprenyl-1,4-benzoquinol methylase: COQ5.
- 2-Polyprenyl-3-methyl-6-methoxy-1,4-benzoquinone <=> 2-Polyprenyl-3-methyl-5-hydroxy-6-methoxy-1,4-benzoquinone. 2-Polyprenyl-3-methyl-6-methoxy-1,4-benzoquinone + Reduced acceptor + Oxygen <=> 2-Polyprenyl-3-methyl-5-hydroxy-6-methoxy-1,4-benzoquinone + Acceptor + H2O (R08775, EC 1.14.13.-). Catalysed by 3-demethoxyubiquinol 3-hydroxylase: COQ7.
- 2-Polyprenyl-3-methyl-5-hydroxy-6-methoxy-1,4-benzoquinone <=> Ubiquinone. 2-Polyprenyl-3-methyl-5-hydroxy-6-methoxy-1,4-benzoquinone + S-Adenosyl-L-methionine <=> Ubiquinone + S-Adenosyl-L-homocysteine (R08781, EC 2.1.1.64). Catalysed by polyprenyldihydroxybenzoate methyltransferase / 3-demethylubiquinol 3-O-methyltransferase: COQ3.
- 2-Polyprenyl-3-methyl-6-methoxy-1,4-benzoquinone <=> 2-Polyprenyl-3-methyl-5-hydroxy-6-methoxy-1,4-benzoquinone. 2-Polyprenyl-3-methyl-6-methoxy-1,4-benzoquinone + NADH + Oxygen <=> 2-Polyprenyl-3-methyl-5-hydroxy-6-methoxy-1,4-benzoquinone + NAD+ + H2O (R13408, EC 1.14.13.253). Catalysed by 3-demethoxyubiquinone 3-hydroxylase (NADH): COQ7.
- D-Fructose 6-phosphate <=> D-Fructose 1,6-bisphosphate. ATP + D-Fructose 6-phosphate <=> ADP + D-Fructose 1,6-bisphosphate (R00756, EC 2.7.1.11). Catalysed by 6-phosphofructokinase 1: PFKP (117019931), PFKM (117028543), PFKL (117037858).
- D-Fructose 1,6-bisphosphate <=> Glycerone phosphate + D-Glyceraldehyde 3-phosphate (R01068, EC 4.1.2.13). Catalysed by fructose-bisphosphate aldolase, class I: ALDOC (117013629), ALDOA (117019661), ALDOB (117031674).
- D-Glyceraldehyde 3-phosphate <=> Glycerone phosphate (R01015, EC 5.3.1.1). Catalysed by triosephosphate isomerase (TIM): TPI1 (117028939).
- D-Glyceraldehyde 3-phosphate <=> 3-Phospho-D-glyceroyl phosphate. D-Glyceraldehyde 3-phosphate + Orthophosphate + NAD+ <=> 3-Phospho-D-glyceroyl phosphate + NADH + H+ (R01061, EC 1.2.1.12). Catalysed by glyceraldehyde 3-phosphate dehydrogenase (phosphorylating): 117018745, GAPDH (117029238), 117029436, 117037294, 117037790; glyceraldehyde-3-phosphate dehydrogenase (phosphorylating), spermatogenic: GAPDHS (117034959).
- D-Glyceraldehyde 3-phosphate + D-Fructose 6-phosphate <=> D-Erythrose 4-phosphate + D-Xylulose 5-phosphate. D-Fructose 6-phosphate + D-Glyceraldehyde 3-phosphate <=> D-Erythrose 4-phosphate + D-Xylulose 5-phosphate (R01067, EC 2.2.1.1). Catalysed by transketolase: TKTL1 (117025608), TKT (117036841), TKTL2 (117038204).
- D-Glyceraldehyde 3-phosphate + Sedoheptulose 7-phosphate <=> D-Xylulose 5-phosphate + D-Ribose 5-phosphate. Sedoheptulose 7-phosphate + D-Glyceraldehyde 3-phosphate <=> D-Ribose 5-phosphate + D-Xylulose 5-phosphate (R01641, EC 2.2.1.1). Catalysed by transketolase: TKTL1, TKT, TKTL2.
- D-Ribose 5-phosphate <=> 5-Phospho-alpha-D-ribose 1-diphosphate. ATP + D-Ribose 5-phosphate <=> AMP + 5-Phospho-alpha-D-ribose 1-diphosphate (R01049, EC 2.7.6.1). Catalysed by ribose-phosphate pyrophosphokinase: PRPS1L1 (117012203), 117027665, PRPS2 (117028106), PRPS1 (117028425).
- D-Ribose 5-phosphate <=> D-Ribulose 5-phosphate (R01056, EC 5.3.1.6). Catalysed by ribose 5-phosphate isomerase A: RPIA (117033176).
- D-Glyceraldehyde 3-phosphate + Sedoheptulose 7-phosphate <=> D-Erythrose 4-phosphate + D-Fructose 6-phosphate. Sedoheptulose 7-phosphate + D-Glyceraldehyde 3-phosphate <=> D-Erythrose 4-phosphate + D-Fructose 6-phosphate (R08575, EC 2.2.1.2). Catalysed by transaldolase: TALDO1 (117030418).
- D-Fructose 6-phosphate <=> D-Fructose 1,6-bisphosphate. D-Fructose 1,6-bisphosphate + H2O <=> D-Fructose 6-phosphate + Orthophosphate (R00762, EC 3.1.3.11). Catalysed by fructose-1,6-bisphosphatase I: FBP1 (117031987), FBP2 (117032108).
- L-2-Aminoadipate <=> 2-Oxoadipate. L-2-Aminoadipate + 2-Oxoglutarate <=> 2-Oxoadipate + L-Glutamate (R01939, EC 2.6.1.39). Catalysed by kynurenine/2-aminoadipate aminotransferase: AADAT (117038537).
- 2-Oxoadipate <=> Glutaryl-CoA. 2-Oxoadipate + CoA + NAD+ <=> Glutaryl-CoA + CO2 + NADH + H+ (R01933, EC 1.2.1.-). Catalysed by dihydrolipoyl dehydrogenase: DLD; 2-oxoglutarate dehydrogenase E2 component (dihydrolipoamide succinyltransferase): DLST; 2-oxoadipate dehydrogenase E1 component: DHTKD1 (117019163).
- Glutaryl-CoA <=> Crotonoyl-CoA. Glutaryl-CoA + Electron-transferring flavoprotein <=> Crotonoyl-CoA + Reduced electron-transferring flavoprotein + CO2 (R02488, EC 1.3.8.6). Catalysed by glutaryl-CoA dehydrogenase: GCDH (117037804).
- L-2-Aminoadipate 6-semialdehyde <=> N6-(L-1,3-Dicarboxypropyl)-L-lysine. N6-(L-1,3-Dicarboxypropyl)-L-lysine + NAD+ + H2O <=> L-Glutamate + L-2-Aminoadipate 6-semialdehyde + NADH + H+ (R02313, EC 1.5.1.9). Catalysed by alpha-aminoadipic semialdehyde synthase: AASS (117018160).
